One subsystem of blankName (saracardoso/Metabolic_Models), a genome-scale metabolic model of Homo sapiens: 40 reactions and 39 genes.

reaction | equation | compartment | EC | gene rule | PMID
MAR03877 | H2O + SAH → adenosine + homocysteine | cytosol | 3.3.1.1 | AHCY or AHCYL2 or AHCYL1 | 8093102 Closed in the default model.
MAR03879 | homocysteine + serine → H2O + L-cystathionine | cytosol | 4.2.1.22 | CBS | 681363
MAR03881 | H2O + L-cystathionine → 2-oxobutyrate + cysteine + H+ + NH3 | cytosol | 4.4.1.1 | CTH | 10212249, 629532 Closed in the default model.
MAR03912 | AKG + cysteine ⇌ glutamate + mercaptopyruvate | cytosol | 2.6.1.1, 2.6.1.3 | GOT1 or GOT2 | 7426616, 7719646
MAR05391 | 4-methylthio-2-oxobutanoic acid + glutamate → AKG + methionine | cytosol | 2.6.1.5 | TAT | - Closed in the default model.
MAR08066 | 3-sulfopyruvate + glutamate ⇌ AKG + L-cysteate | cytosol | 2.6.1.1, 2.6.1.3 | GOT1 or GOT2 | -
MAR03875 | ATP + H2O + methionine → Pi + PPi + SAM | cytosol | 2.5.1.6 | MAT2B or MAT1A or MAT2A | 7213623
MAR03919 | H2O + N-acetylmethionine ⇌ acetate + methionine | cytosol | 3.5.1.14 | ABHD14A-ACY1 or ACY1 | 9518469
MAR05390 | H2O + methionine + O2 → 4-methylthio-2-oxobutanoic acid + H+ + H2O2 + NH3 | cytosol | 1.4.3.2 | IL4I1 | -
Methionine Transaminase | methionine + pyruvate → alanine + 4-Methyl-Thio-Oxo-Butyrate | cytosol | 3.1.1.3 | - | 1770796, 3689352, 7848263, 619045 Closed in the default model.
Methionine Decarboxylase | H+ + 4-Methyl-Thio-Oxo-Butyrate → CO2 + 3-Methyl-Thio-Propionate | cytosol | 3.1.1.3 | - | 100496, 619045 Closed in the default model.
MAR03928 | H+ + mercaptopyruvate + sulfite → H2S2O3 + pyruvate | cytosol | 2.8.1.2 | MPST or TST | 1953758, 851908 Closed in the default model.
MAR06515 | mercaptopyruvate + sulfite → pyruvate + thiosulfate | cytosol | 2.8.1.2 | MPST or TST | -
MAR06518 | hydrogen-cyanide + mercaptopyruvate → H+ + pyruvate + thiocyanate | cytosol | 2.8.1.2 | MPST or TST | -
MAR03995 | cystine + H+ + NADPH ⇌ 2 cysteine + NADP+ | cytosol | 1.8.1.9 | ATG9B or TXNRD2 or TXNRD3 or TXNRD1 | 18042542
MAR04302 | cysteine + H2O → 2 H+ + H2S + NH3 + pyruvate | cytosol | 4.4.1.1, 4.4.1.8 | CTH | 10212249, 629532
MAR04323 | H+ + H2S + serine → cysteine + H2O | cytosol | 4.2.1.22 | CBS | 681363 Closed in the default model.
MAR08685 | 3-mercaptolactate + cysteine + NAD+ → 3-mercaptolactate-cysteine-disulfide + H+ + NADH | cytosol | - | - | - Closed in the default model.
L-Cysteine L-Homocysteine-Lyase (Deaminating) | cysteine + H2O → H+ + H2S + NH4+ + pyruvate | cytosol | 4.4.1.1 | CTH | 10212249, 629532 Closed in the default model.
Formation of Sulfocysteine | cysteine + H+ + sulfite → S-Sulfo-L-Cysteine | cytosol | - | - | 2621485 Closed in the default model.
MAR03917 | 5-methyl-THF + homocysteine → H+ + methionine + THF | cytosol | 2.1.1.13 | MTR | 7961628, 9013615
MAR03920 | H2O + homocysteine-thiolactone ⇌ H+ + homocysteine | cytosol | 3.1.1.2 | PON1 or PON3 or PON2 | 12234471, 11226414
Formation of Homocystine | 2 GSH + L-Homocystine ⇌ GSSG + 2 homocysteine | cytosol | - | - | 6808450, 24302617
MAR03996 | cystine + H+ + NADH → 2 cysteine + NAD+ | cytosol | 1.8.1.6 | - | - Closed in the default model.
MAR05381 | PAPS + thioredoxin → 2 H+ + oxidized thioredoxin + PAP + sulfite | cytosol | - | SULT1A3 | - Closed in the default model.
MAR05385 | methylthioribose-1p → S-methyl-5-thio-D-ribulose-1-phosphate | cytosol | 5.3.1.23 | MRI1 | -
MAR05386 | S-methyl-5-thio-D-ribulose-1-phosphate → 2,3-diketo-5-methylthiopentyl-1-phosphate + H2O | cytosol | 4.2.1.109 | APIP | -
Acireductone Synthase | 2,3-diketo-5-methylthiopentyl-1-phosphate + H2O → 1,2-dihydroxy-5-(methylthio)pent-1-en-3-one + Pi | cytosol | 3.1.3.77 | ENOPH1 | 21749716
Acireductone Dixoygenase 1 | 1,2-dihydroxy-5-(methylthio)pent-1-en-3-one + O2 → 4-methylthio-2-oxobutanoic acid + formate + 2 H+ | cytosol | 1.13.11.54 | ADI1 | 21749716
MAR05418 | CoA + H+ + N-acetylmethionine → acetyl-CoA + methionine | mitochondria | 2.3.1.1 | NAGS | 12594532, 12459178 Closed in the default model.
MAR05419 | CoA + H+ + N-acetyl-L-cysteine ⇌ acetyl-CoA + cysteine | mitochondria | 2.3.1.1 | NAGS | 8898873, 7126172
MAR06519 | 3-mercaptolactate + NAD+ → H+ + mercaptopyruvate + NADH | cytosol | 1.1.1.27 | LDHB or UEVLD or LDHC or LDHAL6A or LDHAL6B | - Closed in the default model.
MAR06520 | hydrogen-cyanide + thiosulfate → H+ + sulfite + thiocyanate | mitochondria | 2.8.1.1 | MPST or TST | 1953758, 9070219 Closed in the default model.
MAR04189 | H2O + O2 + sulfite → H2O2 + sulfate | mitochondria | 1.8.3.1 | SUOX | 12763039, 16475804, 17459792
MAR08062 | dehydroalanine + NADPH + PAPS → L-cysteate + NADP+ + PAP | cytosol | - | SULT1A3 | - Closed in the default model.
MAR08068 | (S)-3-sulfolactate + NAD+ ⇌ 3-sulfopyruvate + H+ + NADH | cytosol | 1.1.1.37 | MDH1 or MDH1B | -
MAR08069 | (S)-3-sulfolactate + NAD+ ⇌ 3-sulfopyruvate + H+ + NADH | mitochondria | 1.1.1.37 | MDH2 | -
MAR08067 | 3-sulfopyruvate + glutamate ⇌ AKG + L-cysteate | mitochondria | 2.6.1.1, 2.6.1.3 | GOT2 | -
MAR08682 | cystine + 2 GSH → 2 cysteine + GSSG | cytosol | - | - | - Closed in the default model.
Hypotaurine Oxidase, Extracellular | O2 + 2 hypotaurine → 2 taurine | extracellular | - | - | - Closed in the default model.

Subsystem: Cysteine and methionine metabolism